# Nucleotide metabolism - Campylobacter corcagiensis
KEGG pathway ccor01232
Organism: Campylobacter corcagiensis (Prokaryotes > Bacteria > Campylobacterota > Campylobacter)
Genes are placed on KEGG's reference pathway by orthology. The organism may not use every step.
Class: Pathway map

[Deoxyribonucleotide biosynthesis, ADP/GDP/CDP/UDP => dATP/dGTP/dCTP/dUTP (module M00053, complete in this genome)]
(1) ADP => dADP. dADP + Thioredoxin disulfide + H2O <=> Thioredoxin + ADP (R02017, EC 1.17.4.1). Catalysed by ribonucleoside-diphosphate reductase alpha chain: nrdA (CCORG_0013); ribonucleoside-diphosphate reductase beta chain: nrdB (CCORG_1670).
(2) dADP <=> dATP. ATP + dADP <=> ADP + dATP (R01137, EC 2.7.4.6). Catalysed by nucleoside-diphosphate kinase: ndk (CCORG_0204).
(3) New starting compound: GDP => dGDP. dGDP + Thioredoxin disulfide + H2O <=> GDP + Thioredoxin (R02019, EC 1.17.4.1). Catalysed by ribonucleoside-diphosphate reductase alpha chain: nrdA; ribonucleoside-diphosphate reductase beta chain: nrdB.
(4) dGDP <=> dGTP. ATP + dGDP <=> ADP + dGTP (R01857, EC 2.7.4.6). Catalysed by nucleoside-diphosphate kinase: ndk.
(5) New starting compound: CDP => dCDP. dCDP + Thioredoxin disulfide + H2O <=> Thioredoxin + CDP (R02024, EC 1.17.4.1). Catalysed by ribonucleoside-diphosphate reductase alpha chain: nrdA; ribonucleoside-diphosphate reductase beta chain: nrdB.
(6) dCDP <=> dCTP. ATP + dCDP <=> ADP + dCTP (R02326, EC 2.7.4.6). Catalysed by nucleoside-diphosphate kinase: ndk.
(7) New starting compound: UDP <=> dUDP. dUDP + Thioredoxin disulfide + H2O <=> Thioredoxin + UDP (R02018, EC 1.17.4.1). Catalysed by ribonucleoside-diphosphate reductase alpha chain: nrdA; ribonucleoside-diphosphate reductase beta chain: nrdB.
(8) dUDP <=> dUTP. ATP + dUDP <=> ADP + dUTP (R02331, EC 2.7.4.6). Catalysed by nucleoside-diphosphate kinase: ndk.

[Guanine ribonucleotide biosynthesis, IMP => GDP,GTP (module M00050, complete in this genome)]
(1) IMP => Xanthosine 5'-phosphate. IMP + NAD+ + H2O <=> Xanthosine 5'-phosphate + NADH + H+ (R01130, EC 1.1.1.205). Catalysed by IMP dehydrogenase: guaB (CCORG_0460).
(2) Xanthosine 5'-phosphate => GMP. ATP + Xanthosine 5'-phosphate + Ammonia <=> AMP + Diphosphate + GMP (R01230, EC 6.3.5.2). Catalysed by GMP synthase (glutamine-hydrolysing): guaA (CCORG_0493). Alternatively: ATP + Xanthosine 5'-phosphate + L-Glutamine + H2O <=> AMP + Diphosphate + GMP + L-Glutamate (R01231, EC 6.3.5.2). Catalysed by GMP synthase (glutamine-hydrolysing): guaA.
(3) GMP <=> GDP. ATP + GMP <=> ADP + GDP (R00332, EC 2.7.4.8). Catalysed by guanylate kinase: gmk (CCORG_0375).
(4) GDP <=> GTP. ATP + GDP <=> ADP + GTP (R00330, EC 2.7.4.6). Catalysed by nucleoside-diphosphate kinase: ndk.

[Pyrimidine ribonucleotide biosynthesis, UMP => UDP/UTP,CDP/CTP (module M00052, complete in this genome)]
(1) UMP <=> UDP. ATP + UMP <=> ADP + UDP (R00158, EC 2.7.4.22). Catalysed by uridylate kinase: pyrH (CCORG_0563).
(2) UDP <=> UTP. ATP + UDP <=> ADP + UTP (R00156, EC 2.7.4.6). Catalysed by nucleoside-diphosphate kinase: ndk.
(3) UTP => CTP. ATP + UTP + Ammonia <=> ADP + Orthophosphate + CTP (R00571, EC 6.3.4.2). Catalysed by CTP synthase: pyrG (CCORG_1685). Alternatively: ATP + UTP + L-Glutamine + H2O <=> ADP + Orthophosphate + CTP + L-Glutamate (R00573, EC 6.3.4.2). Catalysed by CTP synthase: pyrG.
(4) CTP <=> CDP. ATP + CDP <=> ADP + CTP (R00570, EC 2.7.4.6). Catalysed by nucleoside-diphosphate kinase: ndk.

[Adenine ribonucleotide biosynthesis, IMP => ADP,ATP (module M00049, complete in this genome)]
(1) IMP => N6-(1,2-Dicarboxyethyl)-AMP. GTP + IMP + L-Aspartate <=> GDP + Orthophosphate + N6-(1,2-Dicarboxyethyl)-AMP (R01135, EC 6.3.4.4). Catalysed by adenylosuccinate synthase: purA (CCORG_1456).
(2) N6-(1,2-Dicarboxyethyl)-AMP => AMP. N6-(1,2-Dicarboxyethyl)-AMP <=> Fumarate + AMP (R01083, EC 4.3.2.2). Catalysed by adenylosuccinate lyase: purB (CCORG_0014).
(3) AMP <=> ADP. ATP + AMP <=> 2 ADP (R00127, EC 2.7.4.3). Catalysed by adenylate kinase: adk (CCORG_0575).
(4) ADP <=> ATP. ATP + NDP <=> ADP + Nucleoside triphosphate (R00331, EC 2.7.4.6). Catalysed by nucleoside-diphosphate kinase: ndk.

[Pyrimidine deoxyribonucleotide biosynthesis, UDP => dTTP (module M00938, partly present)]
(1) UDP <=> dUDP. Reaction R02018 (nrdA, nrdB), as in step 7 of module M00053.
(2) dUDP <=> dUTP. Reaction R02331 (ndk), as in step 8 of module M00053.
(3) dUTP => dUMP. Reaction R02100. No gene is listed for this step.
(4) dUMP => dTMP. 5,10-Methylenetetrahydrofolate + dUMP + NADPH + H+ <=> Tetrahydrofolate + dTMP + NADP+ (R06613, EC 2.1.1.148). Catalysed by thymidylate synthase (FAD): thyX (CCORG_1682).
(5) dTMP => dTDP. ATP + dTMP <=> ADP + dTDP (R02094, EC 2.7.4.9). Catalysed by dTMP kinase: tmk (CCORG_0853).
(6) dTDP <=> dTTP. ATP + dTDP <=> ADP + dTTP (R02093, EC 2.7.4.6). Catalysed by nucleoside-diphosphate kinase: ndk.

[Adenine ribonucleotide degradation, AMP => Urate (module M00958, partly present)]
(1) AMP => IMP. Reaction R00181. No gene is listed for this step.
(2) IMP => Inosine. IMP + H2O <=> Inosine + Orthophosphate (R01126, EC 3.1.3.5). Catalysed by 5'/3'-nucleotidase: umpG (CCORG_0179).
(3) From the substrate of step 1: AMP => Adenosine. AMP + H2O <=> Adenosine + Orthophosphate (R00183, EC 3.1.3.5). Catalysed by 5'/3'-nucleotidase: umpG.
(4) Adenosine => Inosine. Adenosine + H2O <=> Inosine + Ammonia (R01560, EC 3.5.4.4). Catalysed by purine-nucleoside/S-methyl-5'-thioadenosine phosphorylase / adenosine deaminase: CCORG_0370.
(5) Inosine <=> Hypoxanthine. Inosine + Orthophosphate <=> Hypoxanthine + alpha-D-Ribose 1-phosphate (R01863, EC 2.4.2.1). Catalysed by purine-nucleoside/S-methyl-5'-thioadenosine phosphorylase / adenosine deaminase: CCORG_0370.
(6) Hypoxanthine => Xanthine. Reaction R01768 or R01769. No gene is listed for this step.
(7) Xanthine => Urate. Reaction R02103 or R02107. No gene is listed for this step.

[Guanine ribonucleotide degradation, GMP => Urate (module M00959, partly present)]
(1) GMP => Guanosine. GMP + H2O <=> Guanosine + Orthophosphate (R01227, EC 3.1.3.5). Catalysed by 5'/3'-nucleotidase: umpG.
(2) Guanosine <=> Guanine. Guanosine + Orthophosphate <=> Guanine + alpha-D-Ribose 1-phosphate (R02147, EC 2.4.2.1). Catalysed by purine-nucleoside/S-methyl-5'-thioadenosine phosphorylase / adenosine deaminase: CCORG_0370.
(3) Guanine => Xanthine. Reaction R01676. No gene is listed for this step.
(4) Xanthine => Urate. Reaction R02103 or R02107. No gene is listed for this step.

[Further reactions]
Adenine <=> AMP. AMP + Diphosphate <=> Adenine + 5-Phospho-alpha-D-ribose 1-diphosphate (R00190, EC 2.4.2.7). Catalysed by adenine phosphoribosyltransferase: apt (CCORG_1099).
dGMP => Deoxyguanosine. dGMP + H2O <=> Deoxyguanosine + Orthophosphate (R01968, EC 3.1.3.5). Catalysed by 5'/3'-nucleotidase: umpG.
Guanine => GMP. GMP + Diphosphate <=> Guanine + 5-Phospho-alpha-D-ribose 1-diphosphate (R01229, EC 2.4.2.22). Catalysed by xanthine phosphoribosyltransferase: CCORG_0674.
dGMP <=> dGDP. ATP + dGMP <=> ADP + dGDP (R02090, EC 2.7.4.8). Catalysed by guanylate kinase: gmk.
Uracil => UMP. UMP + Diphosphate <=> Uracil + 5-Phospho-alpha-D-ribose 1-diphosphate (R00966, EC 2.4.2.9). Catalysed by uracil phosphoribosyltransferase: upp (CCORG_1544).
UMP => Uridine. UMP + H2O <=> Uridine + Orthophosphate (R00963, EC 3.1.3.5). Catalysed by 5'/3'-nucleotidase: umpG.
CMP => Cytidine. CMP + H2O <=> Cytidine + Orthophosphate (R00511, EC 3.1.3.5). Catalysed by 5'/3'-nucleotidase: umpG.
dUMP => dUDP. ATP + dUMP <=> ADP + dUDP (R02098, EC 2.7.4.9). Catalysed by dTMP kinase: tmk.
dUMP => Deoxyuridine. dUMP + H2O <=> Deoxyuridine + Orthophosphate (R02102, EC 3.1.3.5). Catalysed by 5'/3'-nucleotidase: umpG.
dCMP => Deoxycytidine. dCMP + H2O <=> Deoxycytidine + Orthophosphate (R01664, EC 3.1.3.5). Catalysed by 5'/3'-nucleotidase: umpG.
dCTP => dUTP. dCTP + H2O <=> dUTP + Ammonia (R02325, EC 3.5.4.13). Catalysed by dCTP deaminase: dcd (CCORG_1551).
dTMP => Thymidine. dTMP + H2O <=> Thymidine + Orthophosphate (R01569, EC 3.1.3.5). Catalysed by 5'/3'-nucleotidase: umpG.
dTTP => dTMP. dTTP + H2O <=> dTMP + Diphosphate (R11323, EC 3.6.1.-). Catalysed by nucleoside triphosphate pyrophosphatase: maf (CCORG_1166).
Adenosine <=> Adenine. Adenosine + Orthophosphate <=> Adenine + alpha-D-Ribose 1-phosphate (R01561, EC 2.4.2.1). Catalysed by purine-nucleoside/S-methyl-5'-thioadenosine phosphorylase / adenosine deaminase: CCORG_0370.
Xanthine => Xanthosine 5'-phosphate. Xanthosine 5'-phosphate + Diphosphate <=> Xanthine + 5-Phospho-alpha-D-ribose 1-diphosphate (R02142, EC 2.4.2.22). Catalysed by xanthine phosphoribosyltransferase: CCORG_0674.
Xanthosine 5'-phosphate => Xanthosine. Xanthosine 5'-phosphate + H2O <=> Xanthosine + Orthophosphate (R02719, EC 3.1.3.5). Catalysed by 5'/3'-nucleotidase: umpG.
ATP => dATP. ATP + Formate <=> dATP + CO2 + H2O (R11634, EC 1.1.98.6). Catalysed by ribonucleoside-triphosphate reductase (formate): nrdD2 (CCORG_1667).
GTP => dGTP. GTP + Formate <=> dGTP + CO2 + H2O (R11633, EC 1.1.98.6). Catalysed by ribonucleoside-triphosphate reductase (formate): nrdD2.
UTP => UMP. UTP + H2O <=> UMP + Diphosphate (R00662, EC 3.6.1.-). Catalysed by nucleoside triphosphate pyrophosphatase: maf.
UTP => dUTP. UTP + Formate <=> dUTP + CO2 + H2O (R11635, EC 1.1.98.6). Catalysed by ribonucleoside-triphosphate reductase (formate): nrdD2.
CTP => CMP. CTP + H2O <=> CMP + Diphosphate (R00515, EC 3.6.1.-). Catalysed by nucleoside triphosphate pyrophosphatase: maf.
CTP => dCTP. CTP + Formate <=> dCTP + CO2 + H2O (R11636, EC 1.1.98.6). Catalysed by ribonucleoside-triphosphate reductase (formate): nrdD2.
XTP => Xanthosine 5'-phosphate. XTP + H2O <=> Xanthosine 5'-phosphate + Diphosphate (R02720, EC 3.6.1.66). Catalysed by XTP/dITP diphosphohydrolase: CCORG_1503.
dIDP <=> dITP. ATP + dIDP <=> ADP + dITP (R03530, EC 2.7.4.6). Catalysed by nucleoside-diphosphate kinase: ndk.
dITP => 2'-Deoxyinosine 5'-phosphate. dITP + H2O <=> 2'-Deoxyinosine 5'-phosphate + Diphosphate (R03531, EC 3.6.1.66). Catalysed by XTP/dITP diphosphohydrolase: CCORG_1503.
2'-Deoxyinosine 5'-phosphate => Deoxyinosine. 2'-Deoxyinosine 5'-phosphate + H2O <=> Deoxyinosine + Orthophosphate (R12958, EC 3.1.3.5). Catalysed by 5'/3'-nucleotidase: umpG.
IDP <=> ITP. ATP + IDP <=> ADP + ITP (R00722, EC 2.7.4.6). Catalysed by nucleoside-diphosphate kinase: ndk.
dAMP <=> dADP. ATP + dAMP <=> ADP + dADP (R01547, EC 2.7.4.3). Catalysed by adenylate kinase: adk.
dAMP => Deoxyadenosine. dAMP + H2O <=> Deoxyadenosine + Orthophosphate (R02088, EC 3.1.3.5). Catalysed by 5'/3'-nucleotidase: umpG.

[Modules complete in this genome]
Adenine ribonucleotide biosynthesis, IMP => ADP,ATP (M00049)
Guanine ribonucleotide biosynthesis, IMP => GDP,GTP (M00050)
Pyrimidine ribonucleotide biosynthesis, UMP => UDP/UTP,CDP/CTP (M00052)
Deoxyribonucleotide biosynthesis, ADP/GDP/CDP/UDP => dATP/dGTP/dCTP/dUTP (M00053)
